Pathway: Biotin metabolism - Pseudomonas sp. UW4
KEGG pathway ppuu00780
Organism: Pseudomonas sp. UW4 (Prokaryotes > Bacteria > other Gammaproteobacteria > Pseudomonas)
Projected from a reference pathway through KEGG orthologs, so not all of it need apply to this organism.
Class: Metabolism > Metabolism of cofactors and vitamins

Pimeloyl-ACP biosynthesis, BioC-BioH pathway, malonyl-ACP => pimeloyl-ACP (module M00572, complete in this genome)
1. Malonyl-[acyl-carrier protein] => Malonyl-[acp] methyl ester. S-Adenosyl-L-methionine + Malonyl-[acyl-carrier protein] <=> S-Adenosyl-L-homocysteine + Malonyl-[acp] methyl ester (R09543, EC 2.1.1.197). Catalysed by malonyl-CoA O-methyltransferase: bioC (PputUW4_04980).
2. Malonyl-[acp] methyl ester => 3-Ketoglutaryl-[acp] methyl ester. Malonyl-[acp] methyl ester + Malonyl-[acyl-carrier protein] <=> 3-Ketoglutaryl-[acp] methyl ester + CO2 + Acyl-carrier protein (R10115, EC 2.3.1.179, 2.3.1.41). Catalysed by 3-oxoacyl-[acyl-carrier-protein] synthase I: fabB1 (PputUW4_00361), fabB2 (PputUW4_04100); 3-oxoacyl-[acyl-carrier-protein] synthase II: fabF1 (PputUW4_00358), fabF2 (PputUW4_01383), fabF3 (PputUW4_04031).
3. 3-Ketoglutaryl-[acp] methyl ester => 3-Hydroxyglutaryl-[acp] methyl ester. 3-Ketoglutaryl-[acp] methyl ester + NADPH + H+ <=> 3-Hydroxyglutaryl-[acp] methyl ester + NADP+ (R10116, EC 1.1.1.100). Catalysed by 3-oxoacyl-[acyl-carrier protein] reductase: fabG5 (PputUW4_03669), fabG1 (PputUW4_00359), PputUW4_02063, fabG8 (PputUW4_04390), fabG4 (PputUW4_02296), PputUW4_01652, fabG2 (PputUW4_00574), fabG3 (PputUW4_02236), fabG6 (PputUW4_04033), PputUW4_03034.
4. 3-Hydroxyglutaryl-[acp] methyl ester => Enoylglutaryl-[acp] methyl ester. 3-Hydroxyglutaryl-[acp] methyl ester <=> Enoylglutaryl-[acp] methyl ester + H2O (R10117, EC 4.2.1.59). Catalysed by 3-hydroxyacyl-[acyl-carrier-protein] dehydratase: fabZ (PputUW4_01099).
5. Enoylglutaryl-[acp] methyl ester => Glutaryl-[acp] methyl ester. Enoylglutaryl-[acp] methyl ester + NADPH + H+ <=> Glutaryl-[acp] methyl ester + NADP+ (R10118, EC 1.3.1.10). Catalysed by enoyl-[acyl-carrier protein] reductase I: fabI (PputUW4_02888).
6. Glutaryl-[acp] methyl ester => 3-Ketopimeloyl-[acp] methyl ester. Glutaryl-[acp] methyl ester + Malonyl-[acyl-carrier protein] <=> 3-Ketopimeloyl-[acp] methyl ester + CO2 + Acyl-carrier protein (R10119, EC 2.3.1.179, 2.3.1.41). Catalysed by 3-oxoacyl-[acyl-carrier-protein] synthase I: fabB1, fabB2; 3-oxoacyl-[acyl-carrier-protein] synthase II: fabF1, fabF2, fabF3.
7. 3-Ketopimeloyl-[acp] methyl ester => 3-Hydroxypimeloyl-[acp] methyl ester. 3-Ketopimeloyl-[acp] methyl ester + NADPH + H+ <=> 3-Hydroxypimeloyl-[acp] methyl ester + NADP+ (R10120, EC 1.1.1.100). Catalysed by 3-oxoacyl-[acyl-carrier protein] reductase: fabG5, fabG1, PputUW4_02063, fabG8, fabG4, PputUW4_01652, fabG2, fabG3, fabG6, PputUW4_03034.
8. 3-Hydroxypimeloyl-[acp] methyl ester => Enoylpimeloyl-[acp] methyl ester. 3-Hydroxypimeloyl-[acp] methyl ester <=> Enoylpimeloyl-[acp] methyl ester + H2O (R10121, EC 4.2.1.59). Catalysed by 3-hydroxyacyl-[acyl-carrier-protein] dehydratase: fabZ.
9. Enoylpimeloyl-[acp] methyl ester => Pimeloyl-[acyl-carrier protein] methyl ester. Enoylpimeloyl-[acp] methyl ester + NADPH + H+ <=> Pimeloyl-[acyl-carrier protein] methyl ester + NADP+ (R10122, EC 1.3.1.10). Catalysed by enoyl-[acyl-carrier protein] reductase I: fabI.
10. Pimeloyl-[acyl-carrier protein] methyl ester => Pimeloyl-[acyl-carrier protein]. Pimeloyl-[acyl-carrier protein] methyl ester + H2O <=> Pimeloyl-[acyl-carrier protein] + Methanol (R09725, EC 3.1.1.85). Catalysed by pimeloyl-[acyl-carrier protein] methyl ester esterase: bioH (PputUW4_04981).

Biotin biosynthesis, pimeloyl-ACP/CoA => biotin (module M00123, complete in this genome)
1. Pimeloyl-[acyl-carrier protein] => 8-Amino-7-oxononanoate. Pimeloyl-[acyl-carrier protein] + L-Alanine <=> 8-Amino-7-oxononanoate + Acyl-carrier protein + CO2 (R10124, EC 2.3.1.47). Catalysed by 8-amino-7-oxononanoate synthase: bioF (PputUW4_04982).
2. New starting compound: Pimeloyl-CoA => 8-Amino-7-oxononanoate. Pimeloyl-CoA + L-Alanine <=> 8-Amino-7-oxononanoate + CoA + CO2 (R03210, EC 2.3.1.47). Catalysed by 8-amino-7-oxononanoate synthase: bioF.
3. 8-Amino-7-oxononanoate => 7,8-Diaminononanoate. S-Adenosyl-L-methionine + 8-Amino-7-oxononanoate <=> S-Adenosyl-4-methylthio-2-oxobutanoate + 7,8-Diaminononanoate (R03231, EC 2.6.1.62). Catalysed by adenosylmethionine---8-amino-7-oxononanoate aminotransferase: bioA (PputUW4_05087).
4. 7,8-Diaminononanoate => Dethiobiotin. ATP + 7,8-Diaminononanoate + CO2 <=> ADP + Orthophosphate + Dethiobiotin (R03182, EC 6.3.3.3). Catalysed by dethiobiotin synthetase: bioD (PputUW4_04979).
5. Dethiobiotin => Biotin. Dethiobiotin + Sulfur donor + 2 S-Adenosyl-L-methionine + 2 e- + 2 H+ <=> Biotin + 2 L-Methionine + 2 5'-Deoxyadenosine (R01078, EC 2.8.1.6). Catalysed by biotin synthase: bioB (PputUW4_04983).

Further reactions
8-Amino-7-(carboxyamino)nonanoate => Dethiobiotin. 8-Amino-7-(carboxyamino)nonanoate + ATP <=> Dethiobiotin + ADP + Orthophosphate (R12934, EC 6.3.3.3). Catalysed by dethiobiotin synthetase: bioD.
Biotin => Biotinyl-5'-AMP. ATP + Biotin <=> Diphosphate + Biotinyl-5'-AMP (R01074, EC 6.3.4.15). Catalysed by BirA family transcriptional regulator, biotin operon repressor / biotin---[acetyl-CoA-carboxylase] ligase: birA (PputUW4_04900).
Biotinyl-5'-AMP => Holo-[carboxylase]. Biotinyl-5'-AMP + Apo-[carboxylase] <=> AMP + Holo-[carboxylase] (R05145, EC 6.3.4.15). Catalysed by BirA family transcriptional regulator, biotin operon repressor / biotin---[acetyl-CoA-carboxylase] ligase: birA.

Modules complete in this genome
Biotin biosynthesis, pimeloyl-ACP/CoA => biotin (M00123)
Pimeloyl-ACP biosynthesis, BioC-BioH pathway, malonyl-ACP => pimeloyl-ACP (M00572)
